Phosphatidylcholine Biosynthesis PC(24:1(15Z)/18:2(9Z,12Z)) (SMP0131344, PW133012)

Organism: Mus musculus
Category: Metabolite Pathway / Metabolic
Propagated by homology from PW015906

Summary:
Phosphatidylcholines (PC) are a class of phospholipids that incorporate a phosphocholine headgroup into a diacylglycerol backbone. They are the most abundant phospholipid in eukaryotic cell membranes and has both structural and signalling roles. In eukaryotes, there exist two phosphatidylcholine biosynthesis pathways: the Kennedy pathway and the methylation pathway. The Kennedy pathway begins with the direct phosphorylation of free choline into phosphocholine followed by conversion into CDP-choline and subsequently phosphatidylcholine. It is the major synthesis route in animals. The methylation pathway involves the 3 successive methylations of phosphatidylethanolamine to form phosphatidylcholine. The first reaction of the Kennedy pathway involves the cytosol-localized enzyme choline/ethanolamine kinase catalyzing the conversion of choline into phosphocholine. Second, choline-phosphate cytidylyltransferase, localized to the endoplasmic reticulum membrane, catalyzes the conversion of phosphocholine to CDP-choline. Last, choline/ethanolaminephosphotransferase catalyzes phosphatidylcholine biosynthesis from CDP-choline. It requires either magnesium or manganese ions as cofactors. A parallel Kennedy pathway forms phosphatidylethanolamine from ethanolamine - the only difference being a different enzyme, ethanolamine-phosphate cytidylyltransferase, catalyzing the second step. Phosphatidylethanolamine is also synthesized from phosphatidylserine in the mitochondrial membrane by phosphatidylserine decarboxylase. Phosphatidylethanolamine funnels into the methylation pathway in which phosphatidylethanolamine N-methyltransferase (PEMT) then catalyzes three sequential N-methylation steps to convert phosphatidylethanolamine to phosphatidylcholine. PEMT uses S-adenosyl-L-methionine as a methyl donor.

Reactions among these elements:
1. Ethanolamine + Adenosine triphosphate => O-Phosphoethanolamine + Adenosine diphosphate + Hydrogen Ion; catalyst: Choline/ethanolamine kinase (Chka)
2. Cytidine triphosphate + O-Phosphoethanolamine => Pyrophosphate + CDP-ethanolamine; catalyst: Ethanolamine-phosphate cytidylyltransferase (Pcyt2)
3. CDP-ethanolamine + DG(24:1(15Z)/18:2(9Z,12Z)/0:0) => Cytidine monophosphate + PE(24:1(15Z)/18:2(9Z,12Z)); catalyst: Choline/ethanolaminephosphotransferase
4. S-Adenosylmethionine + PE(24:1(15Z)/18:2(9Z,12Z)) => S-Adenosylhomocysteine + PE-NMe(24:1(15Z)/18:2(9Z,12Z)); catalyst: Phosphatidylethanolamine N-methyltransferase
5. PE-NMe(24:1(15Z)/18:2(9Z,12Z)) + S-Adenosylmethionine => PE-NMe2(24:1(15Z)/18:2(9Z,12Z)) + S-Adenosylhomocysteine; catalyst: Phosphatidylethanolamine N-methyltransferase
6. S-Adenosylmethionine + PE-NMe2(24:1(15Z)/18:2(9Z,12Z)) => S-Adenosylhomocysteine + PC(24:1(15Z)/18:2(9Z,12Z)); catalyst: Phosphatidylethanolamine N-methyltransferase
7. Choline + Adenosine triphosphate => Phosphorylcholine + Adenosine diphosphate; catalyst: Choline/ethanolamine kinase (Chka)
8. Phosphorylcholine + Cytidine triphosphate + Hydrogen Ion => CDP-Choline + Pyrophosphate; catalyst: Choline-phosphate cytidylyltransferase (Pcyt1a)
9. CDP-Choline + DG(24:1(15Z)/18:2(9Z,12Z)/0:0) => Cytidine monophosphate + Hydrogen Ion + PC(24:1(15Z)/18:2(9Z,12Z)); catalyst: Choline/ethanolaminephosphotransferase
10. PS(24:1(15Z)/18:2(9Z,12Z)) => PE(24:1(15Z)/18:2(9Z,12Z)) + Carbon dioxide; catalyst: Phosphatidylserine decarboxylase

Proteins:
Ethanolamine-phosphate cytidylyltransferase (Pcyt2, Q922E4); Phosphatidylethanolamine N-methyltransferase (Pemt, Q61907); Phosphatidylethanolamine N-methyltransferase (Pemt, Q8R0I1); Choline-phosphate cytidylyltransferase; Choline/ethanolamine kinase; Choline/EthanolaminePhosphoTransferase

Genes in the diagram:
Chka, Cept1

Metabolites:
Adenosine diphosphate; Adenosine triphosphate; Carbon dioxide; CDP-Choline; CDP-ethanolamine; Choline; Cytidine monophosphate; Cytidine triphosphate; DG(24:1(15Z)/18:2(9Z,12Z)/0:0); Ethanolamine; Hydrogen Ion; O-Phosphoethanolamine; PC(24:1(15Z)/18:2(9Z,12Z)); PE(24:1(15Z)/18:2(9Z,12Z)); PE-NMe(24:1(15Z)/18:2(9Z,12Z)); PE-NMe2(24:1(15Z)/18:2(9Z,12Z)); Phosphorylcholine; PS(24:1(15Z)/18:2(9Z,12Z)); Pyrophosphate; S-Adenosylhomocysteine; S-Adenosylmethionine

References:
PMID 8307580, PMID 7918629, PMID 9148929, PMID 15489334, PMID 21183079, PMID 9714798, PMID 10706593, PMID 19468303